KEGGModel (opencobra/cobratoolbox): Glyoxylate and dicarboxylate metabolism
Organism: an organism or community that the file does not name
56 reactions.
The model file names no subsystems; reactions are grouped by the subsystem or pathway that their identifiers have in BiGG, VMH, KEGG or MetaCyc, so a group may be only a fragment of its pathway.

- 2 h2o2 ⇌ 2 H2O + O2 in the cytosol. hydrogen-peroxide:hydrogen-peroxide oxidoreductase, no gene assigned.
- 2 Oxidizedferredoxin + 2 glu-L ⇌ 2 Reducedferredoxin + 2 H+ + L-Glutamine + akg in the cytosol. L-Glutamate:ferredoxin oxidoreductase (transaminating), no gene assigned.
- CO2 + 2-Hydroxy-3-oxoadipate ⇌ glx + akg in the cytosol. 2-Hydroxy-3-oxoadipate glyoxylate-lyase (carboxylating), no gene assigned.
- 2 glx ⇌ CO2 + 2-Hydroxy-3-oxopropanoate in the cytosol. Glyoxylate carboxy-lyase (dimerizing), no gene assigned.
- hpyr ⇌ 2-Hydroxy-3-oxopropanoate in the cytosol. Hydroxypyruvate ketol-isomerase, no gene assigned.
- NAD+ + (R)-Glycerate ⇌ H+ + 2-Hydroxy-3-oxopropanoate + NADH in the cytosol. (R)-Glycerate:NAD+ oxidoreductase, no gene assigned.
- NADP+ + (R)-Glycerate ⇌ H+ + 2-Hydroxy-3-oxopropanoate + NADPH in the cytosol. (R)-Glycerate:NADP+ oxidoreductase, no gene assigned.
- Dihydroxyfumarate ⇌ CO2 + 2-Hydroxy-3-oxopropanoate in the cytosol. Dihydroxyfumarate carboxy-lyase, no gene assigned.
- NADP+ + Glycolate C2H3O3 ⇌ H+ + glx + NADPH in the cytosol. Glycolate:NADP+ oxidoreductase, no gene assigned.
- H2O + O2 + glx ⇌ h2o2 + oxa in the cytosol. Glyoxylate:oxygen oxidoreductase, no gene assigned.
- O2 + oxa ⇌ 2 CO2 + h2o2 in the cytosol. oxalate:oxygen oxidoreductase, no gene assigned.
- oxa ⇌ CO2 + for in the cytosol. Oxalate carboxy-lyase, no gene assigned.
- ATP C10H12N5O13P3 + for ⇌ ADP C10H12N5O10P2 + Formyl phosphate in the cytosol. ATP:formate phosphotransferase, no gene assigned.
- NAD+ + for ⇌ CO2 + H+ + NADH in the cytosol. Formate:NAD+ oxidoreductase, no gene assigned.
- H2O + Formyl-CoA(4-) ⇌ CoA + for in the cytosol. Formyl-CoA hydrolase, no gene assigned.
- H2O + 10-Formyltetrahydrofolate ⇌ for + thf in the cytosol. 10-Formyltetrahydrofolate amidohydrolase, no gene assigned.
- H2O + DMF ⇌ for + (CH3)2NH in the cytosol. N,N-Dimethylformamide amidohydrolase, no gene assigned.
- for + 2 Ferricytochrome b1 ⇌ CO2 + 2 H+ + 2 Ferrocytochrome b1 in the cytosol. Formate:ferricytochrome-b1 oxidoreductase, no gene assigned.
- H2O + N-Formyl-L-methionylaminoacyl-tRNA ⇌ for + L-Methionylaminoacyl-tRNA in the cytosol. N-Formyl-L-methionylaminoacyl-tRNA amidohydrolase, no gene assigned.
- NAD+ + gly + thf ⇌ CO2 + NH3 + H+ + NADH + 5,10-Methylenetetrahydrofolate in the cytosol. glycine synthase, no gene assigned.
- ATP C10H12N5O13P3 + CoA + oxa ⇌ Diphosphate + AMP C10H12N5O7P + Oxalyl-CoA in the cytosol. Oxalate:CoA ligase (AMP-forming), no gene assigned.
- glx + CoA + NADP+ ⇌ H+ + NADPH + Oxalyl-CoA in the cytosol. Glyoxylate:NADP+ oxidoreductase (CoA-oxalylating), no gene assigned.
- Succinyl-CoA + oxa ⇌ succ + Oxalyl-CoA in the cytosol. Succinyl-CoA:oxalate CoA-transferase, no gene assigned.
- Oxalyl-CoA ⇌ CO2 + Formyl-CoA(4-) in the cytosol. Oxalyl-CoA carboxy-lyase, no gene assigned.
- icit ⇌ glx + succ in the cytosol. Isocitrate glyoxylate-lyase, no gene assigned.
- 4-Hydroxy-2-oxoglutarate ⇌ pyr + glx in the cytosol. 4-Hydroxy-2-oxoglutarate glyoxylate-lyase, no gene assigned.
- Malyl-CoA ⇌ glx + Acetyl-CoA in the cytosol. (3S)-3-Carboxy-3-hydroxypropanoyl-CoA glyoxylate-lyase, no gene assigned.
- O2 + Glycolate C2H3O3 ⇌ h2o2 + glx in the cytosol. (S)-2-Hydroxy-acid:oxygen 2-oxidoreductase, no gene assigned.
- A + Glycolate C2H3O3 ⇌ glx + AH2 in the cytosol. Glycolate:(acceptor) 2-oxidoreductase, no gene assigned.
- A + (2S)-Methylsuccinyl-CoA ⇌ AH2 + Mesaconyl-CoA in the cytosol. methylsuccinyl-CoA:acceptor 2,3-oxidoreductase, no gene assigned.
- L-erythro-3-Methylmalyl-CoA ⇌ H2O + Mesaconyl-CoA in the cytosol. rxn03440, no gene assigned.
- 3-Oxalomalate ⇌ glx + oaa in the cytosol. 3-Oxalomalate glyoxylate-lyase, no gene assigned.
- NAD+ + Glycolate C2H3O3 ⇌ H+ + glx + NADH in the cytosol. Glycolate:NAD+ oxidoreductase, no gene assigned.
- glx + Propanoyl-CoA ⇌ L-erythro-3-Methylmalyl-CoA in the cytosol. rxn00682, no gene assigned.
- CoA + 3-Ethylmalate ⇌ H2O + glx + Butanoyl-CoA in the cytosol. 3-Ethylmalate glyoxylate-lyase (CoA-butanoylating), no gene assigned.
- CoA + 3-Propylmalate ⇌ H2O + glx + Pentanoyl-CoA in the cytosol. 3-Propylmalate glyoxylate-lyase (CoA-pentanoylating), no gene assigned.
- tartr-L ⇌ H2O + oaa in the cytosol. (R,R)-Tartrate hydro-lyase, no gene assigned.
- ATP C10H12N5O13P3 + CoA + mal-L ⇌ Phosphate + ADP C10H12N5O10P2 + Malyl-CoA in the cytosol. (S)-Malate:CoA ligase (ADP-forming), no gene assigned.
- CO2 + hpyr ⇌ Dihydroxyfumarate in the cytosol. rxn01012, no gene assigned.
- NAD+ + meso-Tartrate ⇌ H+ + NADH + Dihydroxyfumarate in the cytosol. meso-tartrate:NAD+ oxidoreductase, no gene assigned.
- Dihydroxyfumarate ⇌ Oxaloglycolate in the cytosol. rxn02243, no gene assigned.
- CO2 + NAD+ + (R)-Glycerate ⇌ H+ + NADH + Oxaloglycolate in the cytosol. D-Glycerate:NAD+ oxidoreductase (carboxylating), no gene assigned.
- CO2 + NADP+ + (R)-Glycerate ⇌ H+ + NADPH + Oxaloglycolate in the cytosol. D-Glycerate:NADP+ oxidoreductase (carboxylating), no gene assigned.
- NAD+ + meso-Tartrate ⇌ H+ + NADH + Oxaloglycolate in the cytosol. meso-Tartaric acid:NAD+ oxidoreductase, no gene assigned.
- NAD+ + tartr-L ⇌ H+ + NADH + Oxaloglycolate in the cytosol. tartrate dehydrogenase, no gene assigned.
- hpyr ⇌ CO2 + Glycolaldehyde in the cytosol. Hydroxypyruvate carboxy-lyase, no gene assigned.
- H2O + NAD+ + Glycolaldehyde ⇌ H+ + NADH + Glycolate C2H3O3 in the cytosol. glycolaldehyde:NAD+ oxidoreductase, no gene assigned.
- H2O + 2-Phosphoglycolate ⇌ Phosphate + Glycolate C2H3O3 in the cytosol. 2-Phosphoglycolate phosphohydrolase, no gene assigned.
- NAD+ + 1,2-Ethanediol ⇌ H+ + NADH + Glycolaldehyde in the cytosol. Glycol:NAD+ oxidoreductase, no gene assigned.
- NADP+ + (R)-3-Hydroxybutanoyl-CoA ⇌ H+ + NADPH + Acetoacetyl-CoA in the cytosol. (R)-3-Hydroxybutanoyl-CoA:NADP+ oxidoreductase, no gene assigned.
- tartr-L ⇌ meso-Tartrate in the cytosol. (R,R)-Tartrate epimerase, no gene assigned.
- H2O + trans-2,3-Epoxysuccinate ⇌ meso-Tartrate in the cytosol. trans-2,3-Epoxysuccinate hydrolase, no gene assigned.
- (R)-3-Hydroxybutanoyl-CoA ⇌ H2O + Crotonoyl-CoA in the cytosol. (3R)-3-Hydroxybutanoyl-CoA hydro-lyase, no gene assigned.
- NADP+ + Ethylmalonyl-CoA ⇌ CO2 + H+ + NADPH + Crotonoyl-CoA in the cytosol. (2S)-ethylmalonyl-CoA:NADP+ oxidoreductase (decarboxylating), no gene assigned.
- O2 + D-Ribulose 1,5-bisphosphate ⇌ 3pg + 2-Phosphoglycolate in the cytosol. D-Ribulose 1,5-bisphosphate carboxy-lyase (dimerizing), no gene assigned.
- Ethylmalonyl-CoA ⇌ (2S)-Methylsuccinyl-CoA in the cytosol. (2R)-ethylmalonyl-CoA CoA-carbonylmutase, no gene assigned.